Squalene and cholesterol synthesis in Cutibacterium acnes HL053PA2
Subsystem of AGORA2 Cutibacterium acnes HL053PA2, a genome-scale metabolic model of Cutibacterium acnes HL053PA2, version 2.01. It holds 4 reactions and 6 genes.

- (R)-5-Diphosphomevalonate + ATP → ADP + Carbon dioxide + Isopentenyl diphosphate + hydrogenphosphate in the cytosol. Diphosphomevalonate Decarboxylase, Cytosol, encoded by WP_002519989.1.
- Isopentenyl diphosphate ⇌ Dimethylallyl diphosphate in the cytosol. Isopentenyl-Diphosphate D-Isomerase (EC 5.3.3.2), encoded by HMPREF9565_RS09200 or WP_002516279.1.
- Farnesyl diphosphate ⇌ alpha-Farnesene + Diphosphate in the cytosol. (2E,6E)-farnesyl-diphosphate diphosphate-lyase(alpha-farnesene-forming), encoded by HMPREF9565_RS03880 or WP_002517990.1.
- ATP + (R)-mevalonate → (R)-5-phosphonatomevalonate(3-) + ADP + proton in the cytosol. Mevalonate Kinase (ATP) Cytosol, encoded by HMPREF9565_RS12495.